One subsystem of AGORA2 Salmonella enterica subsp enterica serovar Typhi str ST0208, a genome-scale metabolic model of Salmonella enterica subsp enterica serovar Typhi str ST0208, version 2.01: 4 reactions and 7 genes.

1. Retinol Dehydrogenase (All-Trans), EC 1.1.1.1, 1.1.1.105
   NAD+ + All-trans-Retinol <=> H+ + NADH + All-trans-Retinal  (cytosol)
   Genes: Y3W_RS0105490 or WP_000787713.1 or WP_000864933.1 or Y3W_RS0117150

2. Retinol Isomerase (11-Cis), EC 5.2.1.7
   All-trans-Retinol <=> 11-cis-retinol  (cytosol)
   Genes: WP_001216342.1

3. Long-Chain-Alcohol O-Fatty-Acyltransferase, EC 2.3.1.75, 2.3.1.76, 2.3.1.135
   Palmitoyl-CoA (n-C16:0CoA) + 11-cis-retinol <=> 11-Cis-Retinyl-Palmitate + CoA  (cytosol)
   Genes: WP_000086690.1 or Y3W_RS0119525

4. Acyl-CoA:retinol O-acyltransferase
   Acyl coenzyme A + All-trans-Retinol <=> Retinyl Ester + CoA + H+  (cytosol)
   Genes: WP_000086690.1 or Y3W_RS0119525

Subsystem: Vitamin A metabolism